Organism: Bos taurus
Category: Metabolite Pathway / Metabolic
Propagated by homology from SMP0034625

Description
A triglyceride (TG, triacylglycerol, TAG, or triacylglyceride) is an ester derived from glycerol and three fatty acids. Triglycerides are the main constituents of body fat in humans and other animals, as well as vegetable fat. They are also present in the blood to enable the bidirectional transference of adipose fat and blood glucose from the liver, and are a major component of human skin oils. (Wikipedia) De novo biosynthesis of triglycerides is also known as the phosphatidic acid pathway, and it is mainly associated with the liver and adipose tissue. All membrane-localized enzymes are coloured dark green in the image. First, dihydroxyacetone phosphate (or glycerone phosphate) from glycolysis is used by the cytosolic enzyme glycerol-3-phosphate dehydrogenase [NAD(+)] to synthesize sn-glycerol 3-phosphate. Second, the mitochondrial outer membrane enzyme glycerol-3-phosphate acyltransferase esterifies an acyl-group to the sn-1 position of sn-glycerol 3-phosphate to form 1-acyl-sn-glycerol 3-phosphate (lysophosphatidic acid or LPA). The next three steps are localized to the endoplasmic reticulum membrane. The enzyme 1-acyl-sn-glycerol-3-phosphate acyltransferase converts LPA into phosphatidic acid (1,2-diacyl-sn-glycerol 3-phosphate) by esterifying an acyl-group to the sn-2 position of the glycerol backbone. Next, magnesium-dependent phosphatidate phosphatase catalyzes the conversion of phosphatidic acid into diacylglycerol. Last, the enzyme diacylglycerol O-acyltransferase synthesizes triacylglycerol from diacylglycerol and a fatty acyl-CoA.

Proteins
Glycerol-3-phosphate dehydrogenase [NAD(+)], cytoplasmic (GPD1, Q5EA88)

Metabolites
Coenzyme A; DG(20:2(11Z,14Z)/18:3(6Z,9Z,12Z)/0:0); Dihydroxyacetone phosphate; Eicosadienoyl-CoA; Glycerol 3-phosphate; Hydrogen Ion; LysoPA(20:2(11Z,14Z)/0:0); NAD; NADH; Osbondoyl-CoA; PA(20:2(11Z,14Z)/18:3(6Z,9Z,12Z)); Phosphate; TG(20:2(11Z,14Z)/18:3(6Z,9Z,12Z)/22:5(4Z,7Z,10Z,13Z,16Z)); Water; γ-Linolenoyl-CoA

Reactions among these elements
1. Dihydroxyacetone phosphate + NADH => Glycerol 3-phosphate + NAD; catalysed by Glycerol-3-phosphate dehydrogenase [NAD(+)], cytoplasmic (GPD1)
2. Eicosadienoyl-CoA + Glycerol 3-phosphate => Coenzyme A + LysoPA(20:2(11Z,14Z)/0:0); catalysed by Glycerol-3-phosphate acyltransferase (GNPAT)
3. LysoPA(20:2(11Z,14Z)/0:0) + γ-Linolenoyl-CoA => Coenzyme A + PA(20:2(11Z,14Z)/18:3(6Z,9Z,12Z)); catalysed by 1-Acyl-sn-glycerol-3-phosphate acyltransferase
4. PA(20:2(11Z,14Z)/18:3(6Z,9Z,12Z)) + Water => DG(20:2(11Z,14Z)/18:3(6Z,9Z,12Z)/0:0) + Phosphate; catalysed by Phosphatidate phosphatase
5. DG(20:2(11Z,14Z)/18:3(6Z,9Z,12Z)/0:0) + Osbondoyl-CoA => TG(20:2(11Z,14Z)/18:3(6Z,9Z,12Z)/22:5(4Z,7Z,10Z,13Z,16Z)) + Coenzyme A; catalysed by Diacylglycerol O-acyltransferase

References
PMID 16305752, PMID 16276094, PMID 11860120, PMID 19393038, PMID 11827942, PMID 12077321

Pathway: De Novo Triacylglycerol Biosynthesis TG(20:2(11Z,14Z)/18:3(6Z,9Z,12Z)/22:5(4Z,7Z,10Z,13Z,16Z)) (SMP0160275)